ATP-driven transport in an organism or community that the file does not name
Subsystem of rBioNetDB (TheMEMOLab/SalmonMicrobialGenomeAtlas_SMGA), a genome-scale metabolic model of an organism or community that the file does not name. It holds 11 reactions.
The model file names no subsystems; reactions are grouped by the subsystem or pathway that their identifiers have in BiGG, VMH, KEGG or MetaCyc, so a group may be only a fragment of its pathway.

1. L-arginine transport via ABC system, EC 3.6.3.21
   H2O [cytosol] + ATP C10H12N5O13P3 [cytosol] + L-Arginine [extracellular space] → H+ [cytosol] + ADP C10H12N5O10P2 [cytosol] + Phosphate [cytosol] + L-Arginine [cytosol]

2. L-asparagine transport via ABC system
   H2O [cytosol] + ATP C10H12N5O13P3 [cytosol] + L-Asparagine [extracellular space] → H+ [cytosol] + ADP C10H12N5O10P2 [cytosol] + Phosphate [cytosol] + L-Asparagine [cytosol]

3. Glycine transport via ABC system
   H2O [cytosol] + ATP C10H12N5O13P3 [cytosol] + Glycine [extracellular space] → H+ [cytosol] + ADP C10H12N5O10P2 [cytosol] + Phosphate [cytosol] + Glycine [cytosol]

4. L-lysine transport via ABC system, EC 3.6.3.21
   H2O [cytosol] + ATP C10H12N5O13P3 [cytosol] + L-Lysine [extracellular space] → H+ [cytosol] + ADP C10H12N5O10P2 [cytosol] + Phosphate [cytosol] + L-Lysine [cytosol]

5. NO3abc
   H2O [cytosol] + ATP C10H12N5O13P3 [cytosol] + Nitrate [extracellular space] → H+ [cytosol] + ADP C10H12N5O10P2 [cytosol] + Phosphate [cytosol] + Nitrate [cytosol]

6. PHEabc
   H2O [cytosol] + ATP C10H12N5O13P3 [cytosol] + L-Phenylalanine [extracellular space] → H+ [cytosol] + ADP C10H12N5O10P2 [cytosol] + Phosphate [cytosol] + L-Phenylalanine [cytosol]

7. Raffinose transport via ABC system (import)
   H2O [cytosol] + ATP C10H12N5O13P3 [cytosol] + Raffinose C18H32O16 [extracellular space] → H+ [cytosol] + ADP C10H12N5O10P2 [cytosol] + Phosphate [cytosol] + Raffinose C18H32O16 [cytosol]

8. L-serine transport via ABC system
   H2O [cytosol] + ATP C10H12N5O13P3 [cytosol] + L-Serine [extracellular space] → H+ [cytosol] + ADP C10H12N5O10P2 [cytosol] + Phosphate [cytosol] + L-Serine [cytosol]

9. L-threonine transport via ABC system
   H2O [cytosol] + ATP C10H12N5O13P3 [cytosol] + L-Threonine [extracellular space] → H+ [cytosol] + ADP C10H12N5O10P2 [cytosol] + Phosphate [cytosol] + L-Threonine [cytosol]

10. TRPabc
   H2O [cytosol] + ATP C10H12N5O13P3 [cytosol] + L-Tryptophan [extracellular space] → H+ [cytosol] + ADP C10H12N5O10P2 [cytosol] + Phosphate [cytosol] + L-Tryptophan [cytosol]

11. TYRabc
   H2O [cytosol] + ATP C10H12N5O13P3 [cytosol] + L-Tyrosine [extracellular space] → H+ [cytosol] + ADP C10H12N5O10P2 [cytosol] + Phosphate [cytosol] + L-Tyrosine [cytosol]